AGORA 1.03 Helicobacter bilis ATCC 43879: Valine, leucine, and isoleucine metabolism
Organism: Helicobacter bilis ATCC 43879
21 reactions and 12 genes.

reaction | equation | compartment | EC | gene rule | PMID
dihydroxy-acid dehydratase (2,3-dihydroxy-3-methylbutanoate) | (R)-2,3-Dihydroxy-3-methylbutanoate => 3-methyl-2-oxobutanoate + H2O | cytosol | 4.2.1.9 | 613026.4.peg.1361 | -
3-methyl-2-oxobutanoate synthase | 3-Carboxy-3-hydroxy-4-methylpentanoate + CoA + H+ <=> 3-methyl-2-oxobutanoate + Acetyl-CoA + H2O | cytosol | - | 613026.4.peg.890 | -
Valine Transaminase | 2-Oxoglutarate + L-valine <=> 3-methyl-2-oxobutanoate + L-glutamate(1-) | cytosol | 2.6.1.42, 2.6.1.6 | 613026.4.peg.512 | -
Isoleucine Transaminase | 2-Oxoglutarate + L-isoleucine <=> 3-methyl-2-oxopentanoate + L-glutamate(1-) | cytosol | 2.6.1.42 | 613026.4.peg.512 | -
Leucine Transaminase | 2-Oxoglutarate + L-leucine <=> 4-methyl-2-oxopentanoate + L-glutamate(1-) | cytosol | 2.6.1.42, 2.6.1.6, 2.6.1.67 | 613026.4.peg.512 | -
3-isopropylmalate dehydrogenase (EC 1.1.1.85) | 3-Carboxy-2-hydroxy-4-methylpentanoate + NAD+ <=> 3-Carboxy-4-methyl-2-oxopentanoate + H+ + NADH | cytosol | - | 613026.4.peg.887 | -
2-Oxo-4-methyl-3-carboxypentanoate decarboxylation | 3-Carboxy-4-methyl-2-oxopentanoate + H+ => 4-methyl-2-oxopentanoate + CO2 | cytosol | 1.1.1.85 | - | -
3-isopropylmalate dehydratase | 3-Carboxy-2-hydroxy-4-methylpentanoate <=> 2-Isopropylmaleate + H2O | cytosol | 4.2.1.33 | 613026.4.peg.718 and 613026.4.peg.983 | -
2-isopropylmalate hydratase | 2-Isopropylmaleate + H2O <=> 3-Carboxy-3-hydroxy-4-methylpentanoate | cytosol | 4.2.1.33 | 613026.4.peg.718 and 613026.4.peg.983 | -
ketol-acid reductoisomerase (2,3-dihydroxy-3-methylbutanoate) | (R)-2,3-Dihydroxy-3-methylbutanoate + NADP+ <=> (S)-2-Acetolactate + H+ + NADPH | cytosol | 1.1.1.383, 1.1.1.86 | 613026.4.peg.1037 | -
2-Acetolactate pyruvate-lyase (carboxylating) | (S)-2-Acetolactate + Thiamine diphosphate <=> Hydroxy ethyl Thiamin diphosphate + pyruvate | cytosol | 2.2.1.6 | 613026.4.peg.118 and 613026.4.peg.119 | -
(S)-2-Aceto-2-hydroxybutanoate pyruvate-lyase (carboxylating) | 2-Oxobutanoate + Hydroxy ethyl Thiamin diphosphate <=> (S)-2-Aceto-2-hydroxybutanoate + Thiamine diphosphate | cytosol | - | 613026.4.peg.118 and 613026.4.peg.119 | -
(S)-2-Aceto-2-hydroxybutanoate isomerase | (S)-2-Aceto-2-hydroxybutanoate <=> (R)-3-Hydroxy-3-methyl-2-oxopentanoate | cytosol | - | 613026.4.peg.1037 | -
(R)-2,3-Dihydroxy-3-methylpentanoate:NADP+ oxidoreductase | (R)-2,3-Dihydroxy-3-methylpentanoate + NADP+ <=> (R)-3-Hydroxy-3-methyl-2-oxopentanoate + H+ + NADPH | cytosol | - | 613026.4.peg.1037 | -
ketol-acid reductoisomerase (2-Acetolactate) | (S)-2-Aceto-2-hydroxybutanoate + H+ + NADPH <=> (R)-2,3-Dihydroxy-3-methylpentanoate + NADP+ | cytosol | 1.1.1.86 | 613026.4.peg.1037 | -
Dihydroxy-acid dehydratase (2,3-dihydroxy-3-methylpentanoate) | (R)-2,3-Dihydroxy-3-methylpentanoate => 3-methyl-2-oxopentanoate + H2O | cytosol | 4.2.1.9 | 613026.4.peg.1361 | -
pyruvatethiamin diphosphate acetaldehydetransferase | H+ + pyruvate + Thiamine diphosphate => CO2 + Hydroxy ethyl Thiamin diphosphate | cytosol | - | 613026.4.peg.118 and 613026.4.peg.119 | -
Lipoamide synthase | S-Acetyldihydrolipoamide + Thiamine diphosphate => Hydroxy ethyl Thiamin diphosphate + lipoamide | cytosol | - | - | -
(S)-2-Acetolactate isomerase | (S)-2-Acetolactate <=> 2-Oxo-3-hydroxyisovalerate | cytosol | - | 613026.4.peg.1037 | -
ketol-acid reductoisomerase (2,3-dihydroxy-3-methylbutanoate) | (R)-2,3-Dihydroxy-3-methylbutanoate + NADP+ <=> 2-Oxo-3-hydroxyisovalerate + H+ + NADPH | cytosol | - | 613026.4.peg.1037 | -
3-oxoacid CoA-transferase (Succinyl-CoA: acetoacetate) | acetoacetate + Succinyl-CoA => Acetoacetyl-CoA + Succinate | cytosol | 2.8.3.5 | 613026.4.peg.487 and 613026.4.peg.488 and 613026.4.peg.489 | -